One subsystem of 1262741.0 (lanl/friendlyNets), a genome-scale metabolic model of Bacteroides sp. CAG:530: 6 reactions and 7 genes.
The model file names no subsystems; reactions are grouped by the subsystem or pathway that their identifiers have in BiGG, VMH, KEGG or MetaCyc, so a group may be only a fragment of its pathway.

reaction | equation | compartment | EC | gene rule | PMID
(S)-methylmalonyl-CoA carboxy-lyase (propanoyl-CoA-forming) | H+ + D-methylmalonyl-CoA → CO2 + Propionyl-CoA | cytosol | 4.1.1.41, 4.1.1.94, 7.2.4.3 | CDA74821.1 or CDA74824.1 | -
propanoyl-CoA:formate C-propanoyltransferase | CoA + 2-Oxobutyrate ⇌ Formate + Propionyl-CoA | cytosol | 2.3.1.-, 2.3.1.54 | CDA74632.1 | -
propanoyl-CoA:phosphate propanoyltransferase | Phosphate + Propionyl-CoA ⇌ Propionyl phosphate + CoA | cytosol | 2.3.1.-, 2.3.1.222, 2.3.1.8 | CDA76061.1 | -
Propane-1,2-diol:NAD+ oxidoreductase | 1,2-Propanediol + NAD ⇌ NADH + H+ + L-Lactaldehyde | cytosol | 1.1.1.77 | CDA75067.1 | -
aldose reductase (methylglyoxal) | 2-Oxopropanal + NADPH + H+ ⇌ Acetol + NADP | cytosol | 1.1.1.- | CDA75885.1 | -
Propane-1,3-diol:NAD+ 1-oxidoreductase | Propanal + NADH + H+ ⇌ Optal + NAD | cytosol | 1.1.1.1, 1.1.1.202 | CDA76887.1 | -

Subsystem: Propanoate metabolism